Path2Models BMID000000142332: Phenylalanine metabolism
Organism: Helicobacter pylori XZ274
6 reactions and 3 genes.
The model assigns no subsystems; reactions are grouped by the KEGG pathway of their KEGG reaction, so a group may be only a fragment of its pathway. Arrows are two-way because the pipeline did not curate directions.

1. L-Phenylalanine:2-oxoglutarate aminotransferase (MNXR32168_i), EC 2.6.1.1, 2.6.1.24, 2.6.1.42, 2.6.1.5, 2.6.1.57, 2.6.1.58, 2.6.1.60, 2.6.1.7, 2.6.1.9
   2-oxoglutarate + L-phenylalanine <-> keto-phenylpyruvate + L-glutamate  (intracellular)
   Genes: MWE_0835

2. D-phenylalanine:acceptor oxidoreductase (deaminating) (MNXR59246_i), EC 1.4.99.1
   H2O + D-phenylalanine zwitterion + an oxidized electron acceptor <-> NH4(+) + keto-phenylpyruvate + AH2  (intracellular)
   Genes: MWE_1100

3. 2-phenylacetamide amidohydrolase (MNXR706_i), EC 3.5.1.4
   H(+) + H2O + 2-phenylacetamide <-> H(+) + NH4(+) + phenylacetate  (intracellular)
   Genes: MWE_0374

4. L-phenylalanine:NAD+ oxidoreductase (deaminating) (MNXR7121_i), EC 1.4.1.20, 1.4.1.9
   H2O + NAD(+) + L-phenylalanine <-> H(+) + NADH(2-) + NH4(+) + keto-phenylpyruvate  (intracellular)
   Genes: MWE_0835

5. L-Phenylalanine:oxygen oxidoreductase (deaminating) (MNXR10200_i), EC 1.4.3.2
   H2O + dioxygen + L-phenylalanine <-> NH4(+) + keto-phenylpyruvate + hydrogen peroxide  (intracellular)
   Genes: MWE_0835

6. L-phenylalanine:pyruvate aminotransferase (MNXR8072_i), EC 2.6.1.58
   pyruvate + L-phenylalanine <-> keto-phenylpyruvate + L-alanine zwitterion  (intracellular)
   Genes: MWE_0835

Genes: MWE_0835, MWE_1100, MWE_0374